A KEGG organism pathway
Organism: Mycoplasma capricolum subsp. capricolum ATCC 27343 (Prokaryotes > Bacteria > Mycoplasmatota > Mycoplasma)
Derived from the reference map by orthology, which does not show that the pathway is active here.

[Reactions]
* 1-Acyl-sn-glycerol 3-phosphate => Phosphatidate. Phosphatidate + CoA <=> 1-Acyl-sn-glycerol 3-phosphate + Acyl-CoA (R02241, EC 2.3.1.51). Catalysed by 1-acyl-sn-glycerol-3-phosphate acyltransferase: MCAP_0402.
* Glycerol => sn-Glycerol 3-phosphate. ATP + Glycerol <=> ADP + sn-Glycerol 3-phosphate (R00847, EC 2.7.1.30). Catalysed by glycerol kinase: glpK (MCAP_0218).
* Acyl phosphate + sn-Glycerol 3-phosphate => 1-Acyl-sn-glycerol 3-phosphate. Acyl phosphate + sn-Glycerol 3-phosphate <=> 1-Acyl-sn-glycerol 3-phosphate + Orthophosphate (R12241, EC 2.3.1.275). Catalysed by acyl phosphate:glycerol-3-phosphate acyltransferase: MCAP_0122.
* Glycerone => Glycerone phosphate. Phosphoenolpyruvate + Glycerone <=> Pyruvate + Glycerone phosphate (R01012, EC 2.7.1.121). Catalysed by phosphoenolpyruvate---glycerone phosphotransferase subunit DhaK: MCAP_0698; phosphoenolpyruvate---glycerone phosphotransferase subunit DhaL: MCAP_0235; phosphoenolpyruvate---glycerone phosphotransferase subunit DhaM: MCAP_0236.
* Acyl-[acyl-carrier protein] => Acyl phosphate. Acyl-[acyl-carrier protein] + Orthophosphate <=> Acyl phosphate + Acyl-carrier protein (R12240, EC 2.3.1.274). Catalysed by phosphate acyltransferase: plsX (MCAP_0491).

This pathway is Glycerolipid metabolism - Mycoplasma capricolum subsp. capricolum ATCC 27343.
KEGG pathway mcp00561
Class: Metabolism > Lipid metabolism
